Riboflavin metabolism - Bartonella quintana Toulouse
KEGG pathway bqu00740
Organism: Bartonella quintana Toulouse (Prokaryotes > Bacteria > Alphaproteobacteria > Bartonella)
Projected from a reference pathway through KEGG orthologs, so not all of it need apply to this organism.
Class: Metabolism > Metabolism of cofactors and vitamins

## Riboflavin biosynthesis, plants and bacteria, GTP => riboflavin/FMN/FAD (module M00125, partly present)
1) GTP => 2,5-Diamino-6-(5-phospho-D-ribosylamino)pyrimidin-4(3H)-one. GTP + 4 H2O <=> Formate + 2,5-Diamino-6-(5-phospho-D-ribosylamino)pyrimidin-4(3H)-one + 2 Orthophosphate (R00425, EC 3.5.4.25). Catalysed by 3,4-dihydroxy 2-butanone 4-phosphate synthase / GTP cyclohydrolase II: ribA (BQ03520).
2) 2,5-Diamino-6-(5-phospho-D-ribosylamino)pyrimidin-4(3H)-one => 5-Amino-6-(5'-phosphoribosylamino)uracil. 2,5-Diamino-6-(5-phospho-D-ribosylamino)pyrimidin-4(3H)-one + H2O <=> 5-Amino-6-(5'-phosphoribosylamino)uracil + Ammonia (R03459, EC 3.5.4.26). Catalysed by diaminohydroxyphosphoribosylaminopyrimidine deaminase / 5-amino-6-(5-phosphoribosylamino)uracil reductase: ribD (BQ05410).
3) 5-Amino-6-(5'-phosphoribosylamino)uracil => 5-Amino-6-(5'-phospho-D-ribitylamino)uracil. 5-Amino-6-(5'-phospho-D-ribitylamino)uracil + NADP+ <=> 5-Amino-6-(5'-phosphoribosylamino)uracil + NADPH + H+ (R03458, EC 1.1.1.193). Catalysed by diaminohydroxyphosphoribosylaminopyrimidine deaminase / 5-amino-6-(5-phosphoribosylamino)uracil reductase: ribD.
4) 5-Amino-6-(5'-phospho-D-ribitylamino)uracil => 5-Amino-6-(1-D-ribitylamino)uracil. Reaction R07280. No gene is listed for this step.
5) New starting compound: D-Ribulose 5-phosphate => L-3,4-Dihydroxybutan-2-one 4-phosphate. D-Ribulose 5-phosphate <=> L-3,4-Dihydroxybutan-2-one 4-phosphate + Formate (R07281, EC 4.1.99.12). Catalysed by 3,4-dihydroxy 2-butanone 4-phosphate synthase / GTP cyclohydrolase II: ribA.
6) 5-Amino-6-(1-D-ribitylamino)uracil + L-3,4-Dihydroxybutan-2-one 4-phosphate => 6,7-Dimethyl-8-(D-ribityl)lumazine. 5-Amino-6-(1-D-ribitylamino)uracil + L-3,4-Dihydroxybutan-2-one 4-phosphate <=> 6,7-Dimethyl-8-(D-ribityl)lumazine + 2 H2O + Orthophosphate (R04457, EC 2.5.1.78). Catalysed by 6,7-dimethyl-8-ribityllumazine synthase: ribH (BQ05430).
7) 6,7-Dimethyl-8-(D-ribityl)lumazine => Riboflavin. 2 6,7-Dimethyl-8-(D-ribityl)lumazine <=> Riboflavin + 5-Amino-6-(1-D-ribitylamino)uracil (R00066, EC 2.5.1.9). Catalysed by riboflavin synthase: ribE (BQ05420).
8) Riboflavin => FMN. ATP + Riboflavin <=> ADP + FMN (R00549, EC 2.7.1.26). Catalysed by riboflavin kinase / FMN adenylyltransferase: ribF (BQ10470).
9) FMN => FAD. ATP + FMN <=> Diphosphate + FAD (R00161, EC 2.7.7.2). Catalysed by riboflavin kinase / FMN adenylyltransferase: ribF.
